Cardiolipin Biosynthesis CL(16:0/20:4(5Z,8Z,11Z,14Z)/22:5(4Z,7Z,10Z,13Z,16Z)/18:1(9Z)) (SMP0207519)

Organism: Homo sapiens
Category: Metabolite Pathway / Metabolic

Description:
Cardiolipin (CL) is an important component of the inner mitochondrial membrane where it constitutes about 20% of the total lipid composition. It is essential for the optimal function of numerous enzymes that are involved in mitochondrial energy metabolism (Wikipedia). Cardiolipin biosynthesis occurs mainly in the mitochondria, but there also exists an alternative synthesis route for CDP-diacylglycerol that takes place in the endoplasmic reticulum. This second route may supplement this pathway. All membrane-localized enzymes are coloured dark green in the image. First, dihydroxyacetone phosphate (or glycerone phosphate) from glycolysis is used by the cytosolic enzyme glycerol-3-phosphate dehydrogenase [NAD(+)] to synthesize sn-glycerol 3-phosphate. Second, the mitochondrial outer membrane enzyme glycerol-3-phosphate acyltransferase esterifies an acyl-group to the sn-1 position of sn-glycerol 3-phosphate to form 1-acyl-sn-glycerol 3-phosphate (lysophosphatidic acid or LPA). Third, the enzyme 1-acyl-sn-glycerol-3-phosphate acyltransferase converts LPA into phosphatidic acid (PA or 1,2-diacyl-sn-glycerol 3-phosphate) by esterifying an acyl-group to the sn-2 position of the glycerol backbone. PA is then transferred to the inner mitochondrial membrane to continue cardiolipin synthesis. Fourth, magnesium-dependent phosphatidate cytidylyltransferase catalyzes the conversion of PA into CDP-diacylglycerol. Fifth, CDP-diacylglycerol--glycerol-3-phosphate 3-phosphatidyltransferase synthesizes phosphatidylglycerophosphate (PGP). Sixth, phosphatidylglycerophosphatase and protein-tyrosine phosphatase dephosphorylates PGP to form phosphatidylglycerol (PG). Last, cardiolipin synthase catalyzes the synthesis of cardiolipin by transferring a phosphatidyl group from a second CDP-diacylglycerol to PG. It requires a divalent metal cation cofactor.

Reactions among these elements:
1. Dihydroxyacetone phosphate + NADH => Glycerol 3-phosphate + NAD; enzyme: Glycerol-3-phosphate dehydrogenase [NAD(+)], cytoplasmic (GPD1)
2. LysoPA(16:0/0:0) + Arachidonyl-CoA => PA(16:0/20:4(5Z,8Z,11Z,14Z)) + Coenzyme A; enzyme: 1-Acyl-sn-glycerol-3-phosphate acyltransferase epsilon (AGPAT5)
3. Cytidine triphosphate + PA(16:0/20:4(5Z,8Z,11Z,14Z)) => Pyrophosphate + CDP-DG(16:0/20:4(5Z,8Z,11Z,14Z)); enzyme: Phosphatidate cytidylyltransferase 2 (CDS2)
4. CDP-DG(16:0/20:4(5Z,8Z,11Z,14Z)) + Glycerol 3-phosphate => PGP(16:0/20:4(5Z,8Z,11Z,14Z)) + Cytidine monophosphate; enzyme: CDP-diacylglycerol--glycerol-3-phosphate 3-phosphatidyltransferase, mitochondrial (PGS1)

Proteins:
Glycerol-3-phosphate dehydrogenase [NAD(+)], cytoplasmic (GPD1, P21695); 1-Acyl-sn-glycerol-3-phosphate acyltransferase epsilon (AGPAT5, Q9NUQ2); Phosphatidate cytidylyltransferase 2 (CDS2, O95674); CDP-diacylglycerol--glycerol-3-phosphate 3-phosphatidyltransferase, mitochondrial (PGS1, Q32NB8); Phosphatidylglycerophosphatase and protein-tyrosine phosphatase 1 (PTPMT1, Q8WUK0); Cardiolipin synthase (CRLS1, Q9UJA2); Glycerol-3-phosphate acyltransferase

Genes in the diagram:
GPAM

Metabolites:
Arachidonyl-CoA; CDP-DG(16:0/20:4(5Z,8Z,11Z,14Z)); CDP-DG(22:5(4Z,7Z,10Z,13Z,16Z)/18:1(9Z)); Coenzyme A; Cytidine monophosphate; Cytidine triphosphate; Dihydroxyacetone phosphate; Glycerol 3-phosphate; Hydrogen Ion; LysoPA(16:0/0:0); NAD; NADH; PA(16:0/20:4(5Z,8Z,11Z,14Z)); PG(16:0/16:0); PGP(16:0/20:4(5Z,8Z,11Z,14Z)); Phosphate; Pyrophosphate; Water

References:
PMID 16678169, PMID 21173190, PMID 22409430, PMID 16460752, PMID 24549054, PMID 7772607, PMID 14702039, PMID 17974005